Organism: Mus musculus
Category: Metabolic

## Description
A triglyceride (TG, triacylglycerol, TAG, or triacylglyceride) is an ester derived from glycerol and three fatty acids. Triglycerides are the main constituents of body fat in humans and other animals, as well as vegetable fat. They are also present in the blood to enable the bidirectional transference of adipose fat and blood glucose from the liver, and are a major component of human skin oils (Wikipedia). De novo biosynthesis of triglycerides is also known as the phosphatidic acid pathway, and it is mainly associated with the liver and adipose tissue. All membrane-localized enzymes are coloured dark green in the image. First, dihydroxyacetone phosphate (or glycerone phosphate) from glycolysis is used by the cytosolic enzyme glycerol-3-phosphate dehydrogenase [NAD(+)] to synthesize sn-glycerol 3-phosphate. Second, the mitochondrial outer membrane enzyme glycerol-3-phosphate acyltransferase esterifies an acyl-group to the sn-1 position of sn-glycerol 3-phosphate to form 1-acyl-sn-glycerol 3-phosphate (lysophosphatidic acid or LPA). The next three steps are localized to the endoplasmic reticulum membrane. The enzyme 1-acyl-sn-glycerol-3-phosphate acyltransferase converts LPA into phosphatidic acid (1,2-diacyl-sn-glycerol 3-phosphate) by esterifying an acyl-group to the sn-2 position of the glycerol backbone. Next, magnesium-dependent phosphatidate phosphatase catalyzes the conversion of phosphatidic acid into diacylglycerol. Last, the enzyme diacylglycerol O-acyltransferase synthesizes triacylglycerol from diacylglycerol and a fatty acyl-CoA.

## Proteins
Diacylglycerol O-acyltransferase 1 (Dgat1, Q9Z2A7); Glycerol-3-phosphate acyltransferase 1, mitochondrial (Gpam, Q61586); Phosphatidate phosphatase LPIN1 (Lpin1, Q91ZP3); 1-acyl-sn-glycerol-3-phosphate acyltransferase beta (Agpat2, Q8K3K7); Glycerol-3-phosphate dehydrogenase [NAD(+)], cytoplasmic (Gpd1, P13707)

## Metabolites
Coenzyme A; DG(21:0/12:0/0:0); Dihydroxyacetone phosphate; Glycerol 3-phosphate; Heneicosanoyl-CoA; Hydrogen Ion; LPA(21:0/0:0); Lauroyl-CoA; NAD; NADH; PA(21:0/12:0); Phosphate; TG(21:0/12:0/14:0); Tetradecanoyl-CoA; Water

## Reactions and transport
1. NADH + Dihydroxyacetone phosphate + Hydrogen Ion => NAD + Glycerol 3-phosphate; catalysed by Glycerol-3-phosphate dehydrogenase [NAD(+)], cytoplasmic (Gpd1)
2. Heneicosanoyl-CoA + Glycerol 3-phosphate => Coenzyme A + LPA(21:0/0:0); catalysed by Glycerol-3-phosphate acyltransferase 1, mitochondrial (Gpam)
3. Transport: LPA(21:0/0:0) [Mitochondrial Outer Membrane] => LPA(21:0/0:0) [Endoplasmic Reticulum Membrane]
4. LPA(21:0/0:0) + Lauroyl-CoA => Coenzyme A + PA(21:0/12:0); catalysed by 1-acyl-sn-glycerol-3-phosphate acyltransferase beta (Agpat2)
5. Water + PA(21:0/12:0) => DG(21:0/12:0/0:0) + Phosphate; catalysed by Phosphatidate phosphatase LPIN1 (Lpin1)
6. DG(21:0/12:0/0:0) + Tetradecanoyl-CoA => Coenzyme A + TG(21:0/12:0/14:0); catalysed by Diacylglycerol O-acyltransferase 1 (Dgat1)

## Linked pathways
Glycolysis via Dihydroxyacetone phosphate

Pathway: De Novo Triacylglycerol Biosynthesis TG(21:0/12:0/14:0) (SMP0101043, PW102083)